Glycine, serine and threonine metabolism in Sphingopyxis terrae subsp. terrae NBRC 15098
Subsystem of KBase model GCF_001610975.1, a genome-scale metabolic model of Sphingopyxis terrae subsp. terrae NBRC 15098. It holds 21 reactions and 29 genes.
The model file names no subsystems; reactions are grouped by the subsystem or pathway that their identifiers have in BiGG, VMH, KEGG or MetaCyc, so a group may be only a fragment of its pathway.

1. ATP:L-aspartate 4-phosphotransferase, EC 2.7.2.4
   ATP + L-Aspartate ⇌ ADP + 4-Phospho-L-aspartate  (cytosol)
   Genes: AOA14_RS04120

2. L-Aspartate-4-semialdehyde:NADP+ oxidoreductase (phosphorylating), EC 1.2.1.11
   NADPH + H+ + 4-Phospho-L-aspartate → NADP + Phosphate + L-Aspartate4-semialdehyde  (cytosol)
   Genes: AOA14_RS08310

3. L-Homoserine:NAD+ oxidoreductase, EC 1.1.1.3
   NAD + L-Homoserine ⇌ NADH + H+ + L-Aspartate4-semialdehyde  (cytosol)
   Genes: AOA14_RS08120

4. L-Homoserine:NADP+ oxidoreductase, EC 1.1.1.3
   NADP + L-Homoserine ⇌ NADPH + H+ + L-Aspartate4-semialdehyde  (cytosol)
   Genes: AOA14_RS08120

5. D-Glycerate:NADP+ 2-oxidoreductase, EC 1.1.1.79, 1.1.1.81
   NADP + Glycerate ⇌ NADPH + H+ + Hydroxypyruvate  (cytosol)
   Genes: AOA14_RS14045

6. D-Glycerate:NAD+ 2-oxidoreductase, EC 1.1.1.26, 1.1.1.29, 1.1.1.81
   NAD + Glycerate ⇌ NADH + H+ + Hydroxypyruvate  (cytosol)
   Genes: AOA14_RS14045

7. ATP:L-homoserine O-phosphotransferase, EC 2.7.1.39
   ATP + L-Homoserine ⇌ ADP + H+ + O-Phospho-L-homoserine  (cytosol)
   Genes: AOA14_RS17795

8. O-phospho-L-homoserine phosphate-lyase (adding water;L-threonine-forming), EC 4.2.3.1, 4.2.99.2
   H2O + O-Phospho-L-homoserine → Phosphate + L-Threonine  (cytosol)
   Genes: AOA14_RS18205

9. L-threonine ammonia-lyase (2-oxobutanoate-forming), EC 4.3.1.19
   L-Threonine → NH3 + 2-Oxobutyrate  (cytosol)
   Genes: AOA14_RS04185

10. L-threonine acetaldehyde-lyase (glycine-forming), EC 4.1.2.5
   L-Threonine ⇌ Glycine + Acetaldehyde  (cytosol)
   Genes: AOA14_RS12265

11. 5,10-Methylenetetrahydrofolate:glycine hydroxymethyltransferase, EC 2.1.2.1
   H2O + Glycine + 5-10-Methylenetetrahydrofolate ⇌ L-Serine + Tetrahydrofolate  (cytosol)
   Genes: AOA14_RS14145

12. L-serine ammonia-lyase, EC 4.2.1.13, 4.3.1.17, 4.3.1.19
   L-Serine → NH3 + Pyruvate  (cytosol)
   Genes: AOA14_RS04035

13. L-serine hydro-lyase [adding 1-C-(indol-3-yl)glycerol 3-phosphate; L-tryptophan and glyceraldehyde-3-phosphate-forming], EC 4.2.1.20
   L-Serine + Indoleglycerol phosphate → H2O + L-Tryptophan + Glyceraldehyde3-phosphate  (cytosol)
   Genes: AOA14_RS15810 and AOA14_RS15805

14. S-aminomethyldihydrolipoylprotein:(6S)-tetrahydrofolate aminomethyltransferase (ammonia-forming), EC 2.1.2.10
   Tetrahydrofolate + S-Aminomethyldihydrolipoylprotein → NH3 + 5-10-Methylenetetrahydrofolate + Dihydrolipolprotein  (cytosol)
   Genes: AOA14_RS01875 and AOA14_RS01870

15. dihydrolipoylprotein:NAD+ oxidoreductase, EC 1.8.1.4
   NAD + Dihydrolipolprotein ⇌ NADH + H+ + Lipoylprotein  (cytosol)
   Genes: AOA14_RS01870 or (AOA14_RS01860 and AOA14_RS01870 and AOA14_RS01855)

16. glycine:lipoylprotein oxidoreductase (decarboxylating and acceptor-aminomethylating), EC 1.4.4.2
   Glycine + H+ + Lipoylprotein → CO2 + S-Aminomethyldihydrolipoylprotein  (cytosol)
   Genes: AOA14_RS01855 or AOA14_RS01860

17. Succinyl-CoA:glycine C-succinyl-transferase(decarboxylating), EC 2.3.1.37
   Glycine + H+ + Succinyl-CoA → CoA + CO2 + 5-Aminolevulinate  (cytosol)
   Genes: AOA14_RS16645

18. O-phospho-L-serine phosphohydrolase, EC 3.1.3.3
   H2O + phosphoserine → Phosphate + L-Serine  (cytosol)
   Genes: AOA14_RS17295 and AOA14_RS10180 and AOA14_RS12195 and AOA14_RS03475

19. 3-Phospho-D-glycerate:NAD+ 2-oxidoreductase, EC 1.1.1.95
   NAD + 3-Phosphoglycerate ⇌ NADH + H+ + 3-Phosphonooxypyruvate  (cytosol)
   Genes: AOA14_RS11060 and AOA14_RS11635 and AOA14_RS13060

20. 3-Phosphoserine:2-oxoglutarate aminotransferase, EC 2.6.1.52
   2-Oxoglutarate + phosphoserine ⇌ L-Glutamate + 3-Phosphonooxypyruvate  (cytosol)
   Genes: AOA14_RS11640

21. choline dehydrogenase, EC 1.1.1.1
   NAD + Choline ⇌ NADH + H+ + Betaine aldehyde  (cytosol)
   Genes: AOA14_RS05625 and AOA14_RS18365 and AOA14_RS18390 and AOA14_RS04130

Genes: AOA14_RS04035, AOA14_RS01870, AOA14_RS01860, AOA14_RS01855, AOA14_RS04120, AOA14_RS14145, AOA14_RS08120, AOA14_RS08310, AOA14_RS04185, AOA14_RS14045, AOA14_RS17795, AOA14_RS17295, AOA14_RS10180, AOA14_RS12195, AOA14_RS03475, AOA14_RS18205, AOA14_RS16645, AOA14_RS11060, AOA14_RS11635, AOA14_RS13060, AOA14_RS01875, AOA14_RS12265, AOA14_RS05625, AOA14_RS18365, AOA14_RS18390, AOA14_RS04130, AOA14_RS15810, AOA14_RS15805, AOA14_RS11640